AGORA2 Staphylococcus aureus M0692: Tyrosine metabolism
Organism: Staphylococcus aureus M0692
3 reactions and 4 genes.

1. prephenate dehydrogenase (PPND), EC 1.3.1.12
   NAD+ + Prephenate -> 3-(4-hydroxyphenyl)pyruvate + CO2 + NADH  (cytosol)
   Genes: 1158693.3.1936_15.peg
   MetaNetX MNXR4402

2. Tyrosine Transaminase (TYRTA), EC 2.6.1.1, 2.6.1.5, 2.6.1.57, 2.6.1.9
   2-Oxoglutarate + L-tyrosine <-> 3-(4-hydroxyphenyl)pyruvate + L-glutamate  (cytosol)
   Genes: 1158693.3.1237_17.peg or 1158693.3.2547_21.peg
   KEGG R00734; MetaNetX MNXR105000

3. PrephenateNADP+ oxidoreductase(decarboxylating) (PPND2), EC 1.3.1.13
   NADP+ + Prephenate -> 3-(4-hydroxyphenyl)pyruvate + CO2 + NADPH  (cytosol)
   Genes: U39_RS13780
   MetaNetX MNXR4403